One subsystem of AGORA2 Escherichia coli KO11, a genome-scale metabolic model of Escherichia coli KO11, version 2.01: 17 reactions and 22 genes.

reaction | equation | compartment | EC | gene rule | PMID
Formate Dehydrogenase | Formate + NAD+ -> CO2 + NADH | cytosol | 1.2.1.2 | KO11_RS16440 or (KO11_RS03270 or KO11_RS03265) or KO11_RS03280 or KO11_RS03275 or KO11_RS03260 | -
Glycolaldehyde dehydrogenase | glycolaldehyde + H2O + NAD+ <-> glycolate + 2 H+ + NADH | cytosol | 1.2.1.21 | KO11_RS16075 | -
Glycolate oxidase | glycolate + O2 -> glyoxylate + Hydrogen peroxide | cytosol | 1.1.3.15 | unknown gene and KO11_RS08190 | -
glyoxalate carboligase | 2 glyoxylate + H+ -> 2-Hydroxy-3-oxopropanoate + CO2 | cytosol | 4.1.1.47 | KO11_RS22055 | -
hydroxypyruvate isomerase | 3-hydroxypyruvate <-> 2-Hydroxy-3-oxopropanoate | cytosol | 5.3.1.22 | KO11_RS22050 or KO11_RS09735 | -
tartronate semialdehyde reductase irreversible | 2-Hydroxy-3-oxopropanoate + H+ + NADH -> D-glycerate + NAD+ | cytosol | - | KO11_RS07425 or KO11_RS22045 | -
tartronate semialdehyde reductase, NADP | 2-Hydroxy-3-oxopropanoate + H+ + NADPH <-> D-glycerate + NADP+ | cytosol | 1.1.1.60 | KO11_RS07425 or KO11_RS22045 | -
Glyoxylate synthase, reversible | CoA + H+ + L-malate <-> Acetyl-CoA + glyoxylate + H2O | cytosol | 2.3.3.9 | 595495.5.4382_44.peg or 595495.5.755_45.peg | -
Glycolate oxidase | glycolate + Ubiquinone-8 -> glyoxylate + Ubiquinol-8 | cytosol | 1.1.3.15 | KO11_RS08195 and KO11_RS08190 and KO11_RS08200 | -
Glycolate oxidase | glycolate + Menaquinone 8 -> glyoxylate + Menaquinol 8 | cytosol | 1.1.3.15 | KO11_RS08200 and KO11_RS08190 and KO11_RS08195 | -
Glycolate oxidase | 2-Demethylmenaquinone 8 + glycolate -> 2-Demethylmenaquinol 8 + glyoxylate | cytosol | 1.1.3.15 | KO11_RS08195 and KO11_RS08190 and KO11_RS08200 | -
lacaldehyde reductase (S-propane-1,2-diol forming) | H+ + (S)-lactaldehyde + NADH <-> (S)-propane-1,2-diol + NAD+ | cytosol | 1.1.1.77 | KO11_RS09405 | -
Phosphoglycolate Phosphatase | 2-phosphonatoglycolate(3-) + H2O -> glycolate + phosphate | cytosol | 3.1.3.18 | KO11_RS06185 | -
(R,R)-tartrate carboxy-lyase (D-glycerate-forming), irreversible | H+ + L-tartrate -> CO2 + D-glycerate | cytosol | - | KO11_RS14425 and KO11_RS14425 | -
L(+)-tartrate dehydratase | L-tartrate -> H2O + Oxaloacetate | cytosol | 4.2.1.32 | KO11_RS07745 or KO11_RS07750 | -
tartrate dehydrogenase | NAD+ + L-tartrate <-> H+ + NADH + Oxaloglycolate | cytosol | 1.1.1.93 | KO11_RS14425 and KO11_RS14425 | -
meso-Tartaric acid:NAD+ oxidoreductase | NAD+ + meso-Tartrate <-> H+ + NADH + Oxaloglycolate | cytosol | 1.1.1.93 | KO11_RS14425 and KO11_RS14425 | -

Genes: KO11_RS16440, KO11_RS03270, KO11_RS03265, KO11_RS03280, KO11_RS03275, KO11_RS03260, KO11_RS16075, KO11_RS22055, 595495.5.4382_44.peg, 595495.5.755_45.peg, KO11_RS08190, KO11_RS08195, KO11_RS08200, KO11_RS22050, KO11_RS09735, KO11_RS09405, KO11_RS06185, KO11_RS14425, KO11_RS07745, KO11_RS07750, KO11_RS07425, KO11_RS22045

Subsystem: Glyoxylate and dicarboxylate metabolism